One subsystem of AGORA2 Salmonella enterica subsp enterica serovar Agona str 22 H 04, a genome-scale metabolic model of Salmonella enterica subsp enterica serovar Agona str 22 H 04, version 2.01: 22 reactions and 24 genes.

- 2-oxoadipate(2-) + CoA + NAD+ -> CO2 + glutaryl-CoA(5-) + NADH in the cytosol. 2-oxodipate:lipoamide 2-oxidoreductase(decarboxylating and acceptor-succinylating), encoded by WP_000972961.1.
- N2-Acetyl-L-aminoadipyl-delta-phosphate + NADPH -> N2-Acetyl-L-aminoadipate semialdehyde + NADP+ + phosphate in the cytosol. Lysine biosynthesis AAA pathway 2/AcetylCoA to Lysine, encoded by WP_000799940.1 or SA22_RS12095 or WP_001289141.1.
- H2O + Lysopine + NADP+ <-> H+ + L-lysine + NADPH + Pyruvate in the cytosol. N2-(D-1-carboxylethyl)-L-lysine:NADP+ oxidoreductase (L-lysine-forming), encoded by WP_000412193.1 or SA22_RS10140.
- L-lysine <-> (3S)-3,6-Diaminohexanoate in the cytosol. Lysine 2,3-aminomutase (EC 5.4.3.2), encoded by SA22_RS19560.
- H+ + L-lysine -> 1,5-Diaminopentane + CO2 in the cytosol. lysine decarboxylase (EC 4.1.1.18), encoded by (WP_000978690.1 or WP_001278580.1) or SA22_RS24560 or SA22_RS27080.
- 1,5-Diaminopentane + 2-Oxoglutarate -> L-glutamate + H2O + H+ + Piperideine in the cytosol. Cadaverine aminotranferase, no gene assigned.
- 5-Aminopentanoate + 2-Oxoglutarate <-> L-glutamate + 5-Oxopentanoate in the cytosol. 5-aminopentanoate:2-oxoglutarate aminotransferase (EC 2.6.1.48), no gene assigned.
- 2-Oxoglutarate + N-Succinyl-LL-2,6-diaminoheptanedioate <-> L-glutamate + N-Succinyl-2-L-amino-6-oxoheptanedioate in the cytosol. succinyldiaminopimelate transaminase (EC 2.6.1.17), encoded by 1265618.3.1801_8.peg.
- H2O + NAD+ + 5-Oxopentanoate <-> Glutarate + 2 H+ + NADH in the cytosol. glutarate-semialdehyde:NAD+ oxidoreductase (EC 1.2.1.20), no gene assigned.
- ATP + CoA + Glutarate -> ADP + glutaryl-CoA(5-) + phosphate in the cytosol. glutaryl-CoA synthetase (EC 6.2.1.6), no gene assigned.
- 2 H2O + NAD+ + Piperideine -> 5-Aminopentanoate + H+ + NADH in the cytosol. Piperideine dehydrogenase (EC 1.5.1), no gene assigned.
- L-lysine <-> D-lysine in the cytosol. Lysine racemase, encoded by SA22_RS26005 or SA22_RS22915.
- D-lysine <-> 2,5-Diaminohexanoate in the cytosol. D-2,6-Diaminohexanoic acid 5,6-aminomutase, encoded by WP_000045270.1.
- L-Aspartate 4-semialdehyde + Pyruvate <-> 4-hydroxy-tetrahydrodipicolinate + H2O + H+ in the cytosol. 4-hydroxy-tetrahydrodipicolinate synthase, encoded by 1265618.3.2875.peg.
- 4-hydroxy-tetrahydrodipicolinate + H+ + NADH <-> H2O + NAD+ + 2,3,4,5-Tetrahydrodipicolinate in the cytosol. 4-hydroxy-tetrahydrodipicolinate reductase, encoded by 1265618.3.384.peg.
- H2O + Succinyl-CoA + 2,3,4,5-Tetrahydrodipicolinate -> CoA + N-Succinyl-2-L-amino-6-oxoheptanedioate in the cytosol. tetrahydrodipicolinate succinylase (EC 2.3.1.117), encoded by 1265618.3.4493.peg.
- H2O + N6-Acetyl-LL-2,6-diaminoheptanedioate <-> LL-2,6-Diaminoheptanedioate + Acetate in the cytosol. N-acetyl-L,L-diaminopimelate deacetylase (EC 3.5.1.47), encoded by 1265618.3.4190_17.peg.
- LL-2,6-Diaminoheptanedioate <-> meso-2,6-Diaminoheptanedioate in the cytosol. diaminopimelate epimerase (EC 5.1.1.7), encoded by SA22_RS25840 or WP_001160671.1.
- meso-2,6-Diaminoheptanedioate + H+ -> CO2 + L-lysine in the cytosol. diaminopimelate decarboxylase (EC 4.1.1.20), encoded by 1265618.3.3272_21.peg.
- S-Adenosyl-L-methionine + Peptidyl-L-lysine -> Protein N6-Methyl-L-Lysine + S-Adenosyl-L-homocysteine in the cytosol. HMR 6975 (EC 2.1.1.43), encoded by SA22_RS15365.
- Protein N6-Methyl-L-Lysine + S-Adenosyl-L-methionine -> Protein N6,N6-dimethyl-L-lysine + S-Adenosyl-L-homocysteine in the cytosol. S-Adenosyl-L-Methionine:Cytochrome-C-L-Lysine N6-Methyltransferase (EC 2.1.1.43), encoded by SA22_RS15365.
- H2O + N-Succinyl-LL-2,6-diaminoheptanedioate -> LL-2,6-Diaminoheptanedioate + Succinate in the cytosol. succinyl-diaminopimelate desuccinylase (EC 3.5.1.18), encoded by 1265618.3.2869.peg.

Subsystem: Lysine metabolism